One subsystem of P3_G8 (Mvgnu/glyclact), a genome-scale metabolic model of an organism or community that the file does not name: 14 reactions and 16 genes.
The model file names no subsystems; reactions are grouped by the subsystem or pathway that their identifiers have in BiGG, VMH, KEGG or MetaCyc, so a group may be only a fragment of its pathway.

reaction | equation | compartment | EC | gene rule | PMID
Agmatine deaminase | Agmatine + H2O => N-Carbamoylputrescine + Ammonium | cytosol | 3.5.3.12 | MAJGOJGM_05878 | -
N-carbamoylputrescine amidohydrolase | N-Carbamoylputrescine + 2 H2O + H+ => Bicarbonate + Ammonium + Putrescine | cytosol | - | MAJGOJGM_05877 | -
Urea carboxylase | ATP + Bicarbonate + Urea <=> ADP + Allophanate + H+ + Phosphate | cytosol | 6.3.4.6 | MAJGOJGM_00973 or MAJGOJGM_04080 | -
Allophanate hydrolase | Allophanate + H2O + 3 H+ => 2 CO2 + 2 Ammonium | cytosol | 3.5.1.54 | MAJGOJGM_02659 or MAJGOJGM_02660 or MAJGOJGM_04080 or (MAJGOJGM_00972 and MAJGOJGM_00973) | -
Allantoinase | Allantoin + H2O => Allantoate + H+ | cytosol | 3.5.2.5 | MAJGOJGM_04465 | -
ANDO1 | Anthranilate + NADH + O2 + 2 H+ => Catechol + CO2 + NAD+ + Ammonia | cytosol | - | MAJGOJGM_07072 | -
ANDO2 | Anthranilate + NADPH + O2 + 2 H+ => Catechol + CO2 + NADP+ + Ammonia | cytosol | - | MAJGOJGM_07072 | -
Carboxylic acid dissociation | CO2 + H2O <=> Carbonic acid | cytosol | - | MAJGOJGM_02059 or MAJGOJGM_02640 or MAJGOJGM_06699 | -
Nitric oxide dioxygenase | NADH + 2 Nitric oxide + 2 O2 => H+ + NAD+ + 2 Nitrate | cytosol | 1.14.12.17 | MAJGOJGM_03321 | -
Nitrate reductase (NADH) | H+ + NADH + Nitrate => H2O + NAD+ + Nitrite | cytosol | 1.7.1.1, 1.7.1.2 | MAJGOJGM_01869 | -
Nitrite reductase (NADH) | 4 H+ + 3 NADH + Nitrite => H2O + 3 NAD+ + Ammonium hydroxide | cytosol | - | MAJGOJGM_01672 and MAJGOJGM_01673 | -
Nitrite reductase (NADPH) | 4 H+ + 3 NADPH + Nitrite => H2O + 3 NADP+ + Ammonium hydroxide | cytosol | 1.7.1.4 | MAJGOJGM_01672 and MAJGOJGM_01673 | -
Nitric oxide dioxygenase | NADPH + 2 Nitric oxide + 2 O2 => H+ + NADP+ + 2 Nitrate | cytosol | 1.14.12.17 | MAJGOJGM_03321 | -
Ureidoglycolate hydrolase | H2O + 2 H+ + (-)-Ureidoglycolate => CO2 + Glyoxylate + 2 Ammonium | cytosol | 3.5.1.116, 3.5.3.19 | - | -

Genes: MAJGOJGM_05878, MAJGOJGM_04465, MAJGOJGM_02659, MAJGOJGM_02660, MAJGOJGM_04080, MAJGOJGM_00972, MAJGOJGM_00973, MAJGOJGM_07072, MAJGOJGM_05877, MAJGOJGM_02059, MAJGOJGM_02640, MAJGOJGM_06699, MAJGOJGM_01869, MAJGOJGM_03321, MAJGOJGM_01672, MAJGOJGM_01673

Subsystem: Nitrogen metabolism